Glycolysis/gluconeogenesis in Streptococcus agalactiae 09mas018883
Subsystem of AGORA2 Streptococcus agalactiae 09mas018883, a genome-scale metabolic model of Streptococcus agalactiae 09mas018883, version 2.01. It holds 34 reactions and 49 genes.

- H2O + Salicin 6-phosphate -> 2-(Hydroxymethyl)phenol + D-Glucose 6-phosphate in the cytosol. 6-phospho-beta-glucosidase (EC 3.2.1.86), encoded by WP_000215675.1 or WP_000989485.1 or BSA_RS04315 or BSA_RS05770.
- D-Glucose 6-phosphate <-> beta-D-glucose 6-phosphate in the cytosol. alpha-D-Glucose 6-phosphate ketol-isomerase (EC 5.3.1.9), encoded by BSA_RS02380 or QOR44_RS02235.
- beta-D-glucose 6-phosphate <-> D-Fructose 6-phosphate in the cytosol. beta-D-Glucose 6-phosphate ketol-isomerase (EC 5.3.1.9), encoded by BSA_RS02380 or QOR44_RS02235.
- ATP + D-Fructose 6-phosphate -> ADP + D-Fructose 1,6-bisphosphate + H+ in the cytosol. Phosphofructokinase (EC 2.7.1.11), encoded by 1309806.3.911_22.peg.
- D-Fructose 1,6-bisphosphate <-> Dihydroxyacetone phosphate + Glyceraldehyde 3-phosphate in the cytosol. Fructose-Bisphosphate Aldolase (EC 4.1.2.13), encoded by 1309806.3.125_5.peg.
- Dihydroxyacetone phosphate <-> Glyceraldehyde 3-phosphate in the cytosol. Triose-Phosphate Isomerase (EC 5.3.1.1), encoded by 1309806.3.762_45.peg.
- Glyceraldehyde 3-phosphate + H2O + NADP+ -> 3-Phospho-D-glycerate + 2 H+ + NADPH in the cytosol. glyceraldehyde-3-phosphate dehydrogenase (NADP+) irreversible, encoded by BSA_RS04470.
- 3-Phospho-D-glycerate + ATP <-> 3-Phospho-D-glyceroyl phosphate + ADP in the cytosol. Phosphoglycerate Kinase (EC 2.7.2.3), encoded by 1309806.3.1742_30.peg.
- Glyceraldehyde 3-phosphate + NAD+ + phosphate <-> 3-Phospho-D-glyceroyl phosphate + H+ + NADH in the cytosol. Glyceraldehyde-3-Phosphate Dehydrogenase (EC 1.2.1.12, 1.2.1.59), no gene assigned.
- Glyceraldehyde 3-phosphate + NADP+ + phosphate <-> 3-Phospho-D-glyceroyl phosphate + H+ + NADPH in the cytosol. D-Glyceraldehyde-3-phosphate:NADP+ oxidoreductase(phosphorylating) (EC 1.2.1.13, 1.2.1.59), encoded by 1309806.3.821_12.peg.
- D-Glycerate 2-phosphate <-> 3-Phospho-D-glycerate in the cytosol. Phosphoglycerate Mutase (EC 5.4.2.1, 5.4.2.11, 5.4.2.12), encoded by 1309806.3.763_33.peg.
- D-Fructose 1,6-bisphosphate + H2O -> D-Fructose 6-phosphate + phosphate in the cytosol. Fructose-Bisphosphatase (EC 3.1.3.11), encoded by 1309806.3.514_9.peg.
- D-Glucose 6-phosphate <-> D-Fructose 6-phosphate in the cytosol. Glucose-6-Phosphate Isomerase (EC 5.3.1.9), encoded by 1309806.3.401_27.peg.
- D-Glucose 1-phosphate <-> D-Glucose 6-phosphate in the cytosol. Phosphoglucomutase (EC 5.4.2.2, 5.4.2.5, 5.4.2.8), encoded by QOR44_RS02715 or BSA_RS05600 or WP_000222543.1.
- H2O + Salicin 6-phosphate -> 2-(Hydroxymethyl)phenol + beta-D-glucose 6-phosphate in the cytosol. Salicin 6 phosphate glucohydrolase (EC 3.2.1.86), encoded by (WP_000989485.1 or WP_000215675.1 or BSA_RS04315 or BSA_RS05770) or (WP_000989485.1 or WP_000215675.1 or BSA_RS04315 or BSA_RS05770).
- Arbutin 6-phosphate + H2O -> D-Glucose 6-phosphate + Hydroquinone in the cytosol. Arbutin 6-phosphate glucohydrolase (EC 3.2.1.86), encoded by BSA_RS04315 or WP_000989485.1 or WP_000215675.1 or BSA_RS05770.
- Arbutin 6-phosphate + H2O -> beta-D-glucose 6-phosphate + Hydroquinone in the cytosol. Arbutin 6-phosphate glucohydrolase (EC 3.2.1.86), encoded by (BSA_RS04315 or WP_000215675.1 or WP_000989485.1 or BSA_RS05770) or (BSA_RS05770 or BSA_RS04315 or WP_000215675.1 or WP_000989485.1).
- Ethanol + NAD+ <-> Acetaldehyde + H+ + NADH in the cytosol. alcohol dehydrogenase (ethanol) (EC 1.1.1.1, 1.1.1.71), encoded by (BSA_RS00430 or BSA_RS02545 or BSA_RS00425 or QOR44_RS07990) or (BSA_RS00430 or BSA_RS00425 or QOR44_RS07990 or BSA_RS02545).
- Acetaldehyde + H2O + NAD+ -> Acetate + 2 H+ + NADH in the cytosol. Aldehyde Dehydrogenase (Acetaldehyde, NAD) (EC 1.2.1.3, 1.2.1.5), encoded by WP_000323650.1.
- Acetate + ATP + CoA -> Acetyl-CoA + AMP + Diphosphate in the cytosol. Acetyl Coenzyme A Synthetase (EC 6.2.1.1), no gene assigned.
- S-Acetyldihydrolipoamide + CoA <-> Acetyl-CoA + dihydrolipoamide in the cytosol. pyruvate dehydrogenase (dihydrolipoamide) reversible (EC 2.3.1.12), encoded by BSA_RS04755.
- dihydrolipoamide + NAD+ -> H+ + lipoamide + NADH in the cytosol. pyruvate dehydrogenase (dihydrolipoamide dehydrogenase) (EC 1.8.1.4), encoded by BSA_RS04760 or BSA_RS00805.
- D-Glyceraldehyde + H2O + NAD+ -> D-glycerate + 2 H+ + NADH in the cytosol. aldehyde dehydrogenase D glyceraldehyde NAD, encoded by WP_000323650.1.
- 6-Phospho-beta-D-glucosyl-(1,4)-D-glucose + H2O -> D-Glucose 6-phosphate + D-glucose in the cytosol. 6-phospho-beta-glucosidase (EC 3.2.1.86), encoded by (WP_000989485.1 or WP_000215675.1 or BSA_RS04315 or BSA_RS05770) or (WP_000989485.1 or WP_000215675.1 or BSA_RS04315 or BSA_RS05770).
- beta D-glucose <-> D-glucose in the cytosol. aldose 1-epimerase (glucose), reversible (EC 5.1.3.3), encoded by QOR44_RS02455 or BSA_RS02610.
- ATP + D-glucose -> ADP + D-Glucose 6-phosphate + H+ in the cytosol. Hexokinase (D-Glucose:ATP) (EC 2.7.1.1, 2.7.1.2), encoded by QOR44_RS02610 or BSA_RS02765.
- D-Glycerate 2-phosphate <-> H2O + Phosphoenolpyruvate in the cytosol. Enolase (EC 4.2.1.11), encoded by 1309806.3.560_3.peg.
- ADP + H+ + Phosphoenolpyruvate -> ATP + Pyruvate in the cytosol. Pyruvate Kinase (EC 2.7.1.40), encoded by 1309806.3.912_36.peg.
- L-lactate + NAD+ <-> H+ + NADH + Pyruvate in the cytosol. L-Lactate Dehydrogenase (EC 1.1.1.27), encoded by (BSA_RS00880 or QOR44_RS04470 or WP_000197060.1 or BSA_RS05005) or (BSA_RS00880 or QOR44_RS04470 or WP_000197060.1 or BSA_RS05005).
- ATP + phosphate + Pyruvate -> AMP + H+ + Phosphoenolpyruvate + Diphosphate in the cytosol. Pyruvate,phosphate dikinase. (EC 2.7.9.1), encoded by WP_000448264.1 or BSA_RS08515.
- ATP + D-Fructose 1-phosphate -> ADP + D-Fructose 1,6-bisphosphate + H+ in the cytosol. fructose-1-phosphate kinase (EC 2.7.1.56), encoded by (BSA_RS09580 or WP_000604310.1 or BSA_RS06610 or WP_000604244.1) and (BSA_RS07015 or WP_000640758.1).
- ATP + D-Glucose 1-phosphate + H+ -> ADP alpha-D-glucoside(2-) + Diphosphate in the cytosol. glucose-1-phosphate adenylyltransferase (EC 2.7.7.27), encoded by (WP_000787290.1 or BSA_RS04625) and BSA_RS04630.
- ATP + beta D-glucose -> ADP + beta-D-glucose 6-phosphate + H+ in the cytosol. ATPD-glucose 6-phosphotransferase (EC 2.7.1.1), encoded by QOR44_RS02610 or BSA_RS02765.
- ATP + D-Tagatose 6-phosphate -> ADP + H+ + D-Tagatose 1,6-biphosphate in the cytosol. Phosphofructokinase (EC 2.7.1.11), encoded by ((WP_000640758.1 or BSA_RS07015) and (WP_000604244.1 or BSA_RS06610 or WP_000604310.1 or BSA_RS09580)) or BSA_RS04920 or BSA_RS09335.